EMBL GEMs Eubacterium sulci ATCC 35585: Cell Envelope Biosynthesis
Organism: Eubacterium sulci ATCC 35585
93 reactions and 27 genes.
The model file names no subsystems; reactions are grouped by the subsystem or pathway that their identifiers have in BiGG, VMH, KEGG or MetaCyc, so a group may be only a fragment of its pathway.

1. 3-oxoacyl-[acyl-carrier-protein] reductase (n-C4:0) (3OAR40), EC 1.1.1.100
   Acetoacetyl-ACP + H+ + NADPH <=> (3R)-3-Hydroxyacyl-[acyl-carrier protein] + NADP+  (cytosol)
   Genes: WP_034811028.1 or WP_081741618.1

2. 3-hydroxyacyl-[acyl-carrier-protein] dehydratase (n-C4:0) (3HAD40), EC 4.2.1.58
   (3R)-3-Hydroxyacyl-[acyl-carrier protein] => But-2-enoyl-[acyl-carrier protein] + H2O  (cytosol)

3. Enoyl-[acyl-carrier-protein] reductase (NADH) (n-C4:0) (EAR40x), EC 2.3.1.-
   But-2-enoyl-[acyl-carrier protein] + H+ + NADH => Butyryl-ACP (n-C4:0ACP) + NAD+  (cytosol)
   Genes: WP_034811064.1

4. 3-oxoacyl-[acyl-carrier-protein] synthase (n-C6:0) (3OAS60), EC 2.3.1.86
   Butyryl-ACP (n-C4:0ACP) + H+ + Malonyl-[acyl-carrier protein] => 3-Oxohexanoyl-[acyl-carrier protein] + Acyl carrier protein + CO2  (cytosol)
   Genes: WP_034811070.1 or WP_050330146.1

5. 3-oxoacyl-[acyl-carrier-protein] reductase (n-C6:0) (3OAR60), EC 2.3.1.86
   3-Oxohexanoyl-[acyl-carrier protein] + H+ + NADPH <=> (R)-3-Hydroxyhexanoyl-[acyl-carrier protein] + NADP+  (cytosol)
   Genes: WP_034811028.1 or WP_081741618.1

6. 3-hydroxyacyl-[acyl-carrier-protein] dehydratase (n-C6:0) (3HAD60), EC 4.2.1.59
   (R)-3-Hydroxyhexanoyl-[acyl-carrier protein] => H2O + Trans-Hex-2-enoyl-[acyl-carrier protein]  (cytosol)

7. Enoyl-[acyl-carrier-protein] reductase (NADH) (n-C6:0) (EAR60x), EC 2.3.1.-
   H+ + NADH + Trans-Hex-2-enoyl-[acyl-carrier protein] => Hexanoyl-ACP (n-C6:0ACP) + NAD+  (cytosol)
   Genes: WP_034811064.1

8. 3-oxoacyl-[acyl-carrier-protein] synthase (n-C8:0) (3OAS80), EC 2.3.1.86
   H+ + Hexanoyl-ACP (n-C6:0ACP) + Malonyl-[acyl-carrier protein] => 3-Oxooctanoyl-[acyl-carrier protein] + Acyl carrier protein + CO2  (cytosol)
   Genes: WP_034811070.1 or WP_050330146.1

9. 3-oxoacyl-[acyl-carrier-protein] reductase (n-C8:0) (3OAR80), EC 2.3.1.86
   3-Oxooctanoyl-[acyl-carrier protein] + H+ + NADPH <=> (R)-3-Hydroxyoctanoyl-[acyl-carrier protein] + NADP+  (cytosol)
   Genes: WP_034811028.1 or WP_081741618.1

10. 3-hydroxyacyl-[acyl-carrier-protein] dehydratase (n-C8:0) (3HAD80), EC 4.2.1.59
   (R)-3-Hydroxyoctanoyl-[acyl-carrier protein] => H2O + Trans-Oct-2-enoyl-[acyl-carrier protein]  (cytosol)

11. Enoyl-[acyl-carrier-protein] reductase (NADH) (n-C8:0) (EAR80x), EC 2.3.1.-
   H+ + NADH + Trans-Oct-2-enoyl-[acyl-carrier protein] => NAD+ + Octanoyl-ACP (n-C8:0ACP)  (cytosol)
   Genes: WP_034811064.1

12. 3-oxoacyl-[acyl-carrier-protein] synthase (n-C10:0) (3OAS100), EC 2.3.1.86
   H+ + Malonyl-[acyl-carrier protein] + Octanoyl-ACP (n-C8:0ACP) => 3-Oxodecanoyl-[acyl-carrier protein] + Acyl carrier protein + CO2  (cytosol)
   Genes: WP_034811070.1 or WP_050330146.1

13. 3-oxoacyl-[acyl-carrier-protein] reductase (n-C10:0) (3OAR100), EC 2.3.1.86
   3-Oxodecanoyl-[acyl-carrier protein] + H+ + NADPH <=> (R)-3-Hydroxydecanoyl-[acyl-carrier protein] + NADP+  (cytosol)
   Genes: WP_034811028.1 or WP_081741618.1

14. 3-hydroxyacyl-[acyl-carrier-protein] dehydratase (n-C10:0) (3HAD100), EC 4.2.1.59
   (R)-3-Hydroxydecanoyl-[acyl-carrier protein] => H2O + Trans-Dec-2-enoyl-[acyl-carrier protein]  (cytosol)

15. Enoyl-[acyl-carrier-protein] reductase (NADH) (n-C10:0) (EAR100x), EC 2.3.1.-
   H+ + NADH + Trans-Dec-2-enoyl-[acyl-carrier protein] => Decanoyl-ACP (n-C10:0ACP) + NAD+  (cytosol)
   Genes: WP_034811064.1

16. 3-oxoacyl-[acyl-carrier-protein] synthase (n-C12:0) (3OAS120), EC 2.3.1.86
   Decanoyl-ACP (n-C10:0ACP) + H+ + Malonyl-[acyl-carrier protein] => 3-Oxododecanoyl-[acyl-carrier protein] + Acyl carrier protein + CO2  (cytosol)
   Genes: WP_034811070.1 or WP_050330146.1

17. 3-oxoacyl-[acyl-carrier-protein] reductase (n-C12:0) (3OAR120), EC 2.3.1.86
   3-Oxododecanoyl-[acyl-carrier protein] + H+ + NADPH <=> (R)-3-Hydroxydodecanoyl-[acyl-carrier protein] + NADP+  (cytosol)
   Genes: WP_034811028.1 or WP_081741618.1

18. 3-hydroxyacyl-[acyl-carrier-protein] dehydratase (n-C12:0) (3HAD120), EC 4.2.1.59
   (R)-3-Hydroxydodecanoyl-[acyl-carrier protein] => H2O + Trans-Dodec-2-enoyl-[acyl-carrier protein]  (cytosol)

19. Enoyl-[acyl-carrier-protein] reductase (NADH) (n-C12:0) (EAR120x), EC 2.3.1.-
   H+ + NADH + Trans-Dodec-2-enoyl-[acyl-carrier protein] => Dodecanoyl-ACP (n-C12:0ACP) + NAD+  (cytosol)
   Genes: WP_034811064.1

20. 3-oxoacyl-[acyl-carrier-protein] synthase (n-C14:0) (3OAS140), EC 2.3.1.86
   Dodecanoyl-ACP (n-C12:0ACP) + H+ + Malonyl-[acyl-carrier protein] => 3-Oxotetradecanoyl-[acyl-carrier protein] + Acyl carrier protein + CO2  (cytosol)
   Genes: WP_034811070.1 or WP_050330146.1

21. 3-oxoacyl-[acyl-carrier-protein] reductase (n-C14:0) (3OAR140), EC 2.3.1.86
   3-Oxotetradecanoyl-[acyl-carrier protein] + H+ + NADPH <=> (R)-3-Hydroxytetradecanoyl-[acyl-carrier protein] + NADP+  (cytosol)
   Genes: WP_034811028.1 or WP_081741618.1

22. 3-hydroxyacyl-[acyl-carrier-protein] dehydratase (n-C14:0) (3HAD140), EC 4.2.1.59
   (R)-3-Hydroxytetradecanoyl-[acyl-carrier protein] => H2O + Trans-Tetradec-2-enoyl-[acyl-carrier protein]  (cytosol)

23. Enoyl-[acyl-carrier-protein] reductase (NADH) (n-C14:0) (EAR140x), EC 2.3.1.-
   H+ + NADH + Trans-Tetradec-2-enoyl-[acyl-carrier protein] => Myristoyl-ACP (n-C14:0ACP) + NAD+  (cytosol)
   Genes: WP_034811064.1

24. 3-oxoacyl-[acyl-carrier-protein] synthase (n-C16:0) (3OAS160), EC 2.3.1.86
   H+ + Malonyl-[acyl-carrier protein] + Myristoyl-ACP (n-C14:0ACP) => 3-Oxohexadecanoyl-[acyl-carrier protein] + Acyl carrier protein + CO2  (cytosol)
   Genes: WP_034811070.1 or WP_050330146.1

25. 3-oxoacyl-[acyl-carrier-protein] reductase (n-C16:0) (3OAR160), EC 2.3.1.86
   3-Oxohexadecanoyl-[acyl-carrier protein] + H+ + NADPH <=> R-3-hydroxypalmitoyl-[acyl-carrier protein] + NADP+  (cytosol)
   Genes: WP_034811028.1 or WP_081741618.1

26. 3-hydroxyacyl-[acyl-carrier-protein] dehydratase (n-C16:0) (3HAD160), EC 4.2.1.59
   R-3-hydroxypalmitoyl-[acyl-carrier protein] => H2O + Trans-Hexadec-2-enoyl-[acyl-carrier protein]  (cytosol)

27. Enoyl-[acyl-carrier-protein] reductase (NADH) (n-C16:0) (EAR160x), EC 1.3.1.9
   H+ + NADH + Trans-Hexadec-2-enoyl-[acyl-carrier protein] => NAD+ + Palmitoyl-ACP (n-C16:0ACP)  (cytosol)
   Genes: WP_034811064.1

28. 3-oxoacyl-[acyl-carrier-protein] synthase (n-C18:0) (3OAS180), EC 2.3.1.41
   H+ + Malonyl-[acyl-carrier protein] + Palmitoyl-ACP (n-C16:0ACP) => 3-Oxooctadecanoyl-[acyl-carrier protein] + Acyl carrier protein + CO2  (cytosol)
   Genes: WP_034811070.1 or WP_050330146.1

29. 3-oxoacyl-[acyl-carrier-protein] reductase (n-C18:0) (3OAR180), EC 1.1.1.100
   3-Oxooctadecanoyl-[acyl-carrier protein] + H+ + NADPH <=> (R)-3-Hydroxyoctadecanoyl-[acyl-carrier protein] + NADP+  (cytosol)
   Genes: WP_034811028.1 or WP_081741618.1

30. 3-hydroxyacyl-[acyl-carrier-protein] dehydratase (n-C18:0) (3HAD180), EC 4.2.1.61
   (R)-3-Hydroxyoctadecanoyl-[acyl-carrier protein] => H2O + Trans-octadec-2-enoyl-[acyl-carrier protein]  (cytosol)

31. Enoyl-[acyl-carrier-protein] reductase (NADH) (n-C18:0) (EAR180x), EC 1.3.1.9
   H+ + NADH + Trans-octadec-2-enoyl-[acyl-carrier protein] => NAD+ + Octadecanoyl-ACP (n-C18:0ACP)  (cytosol)
   Genes: WP_034811064.1

32. Acyl-[acyl-carrier-protein] synthetase  (n-C14:1) (AACPS2), EC 6.2.1.20
   Acyl carrier protein + ATP + Tetradecenoate (n-C14:1) => AMP + Diphosphate + Cis-tetradec-7-enoyl-[acyl-carrier protein] (n-C14:1)  (cytosol)

33. 3-oxoacyl-[acyl-carrier-protein] synthase (n-C16:1) (3OAS161), EC 2.3.1.41
   H+ + Malonyl-[acyl-carrier protein] + Cis-tetradec-7-enoyl-[acyl-carrier protein] (n-C14:1) => 3-oxo-cis-palm-9-eoyl-[acyl-carrier protein] + Acyl carrier protein + CO2  (cytosol)
   Genes: WP_034811070.1 or WP_050330146.1

34. 3-oxoacyl-[acyl-carrier-protein] reductase (n-C16:1) (3OAR161), EC 1.1.1.100
   3-oxo-cis-palm-9-eoyl-[acyl-carrier protein] + H+ + NADPH => (R)-3-hydroxy-cis-palm-9-eoyl-[acyl-carrier protein] + NADP+  (cytosol)
   Genes: WP_034811028.1 or WP_081741618.1

35. 3-hydroxyacyl-[acyl-carrier-protein] dehydratase (n-C16:1) (3HAD161), EC 4.2.1.61
   (R)-3-hydroxy-cis-palm-9-eoyl-[acyl-carrier protein] => H2O + Trans-3-cis-9-palmitoleoyl-[acyl-carrier protein]  (cytosol)

36. Enoyl-[acyl-carrier-protein] reductase (NADH) (n-C16:1) (EAR161x), EC 1.3.1.9
   H+ + NADH + Trans-3-cis-9-palmitoleoyl-[acyl-carrier protein] => Cis-hexadec-9-enoyl-[acyl-carrier protein] (n-C16:1) + NAD+  (cytosol)
   Genes: WP_034811064.1

37. 3-oxoacyl-[acyl-carrier-protein] synthase (n-C18:1) (3OAS181), EC 2.3.1.179
   H+ + Cis-hexadec-9-enoyl-[acyl-carrier protein] (n-C16:1) + Malonyl-[acyl-carrier protein] => 3-oxo-cis-vacc-11-enoyl-[acyl-carrier protein] + Acyl carrier protein + CO2  (cytosol)
   Genes: WP_034811070.1 or WP_050330146.1

38. 3-oxoacyl-[acyl-carrier-protein] reductase (n-C18:1) (3OAR181), EC 1.1.1.100
   3-oxo-cis-vacc-11-enoyl-[acyl-carrier protein] + H+ + NADPH => (R)-3-hydroxy-cis-vacc-11-enoyl-[acyl-carrier protein] + NADP+  (cytosol)
   Genes: WP_034811028.1 or WP_081741618.1

39. 3-hydroxyacyl-[acyl-carrier-protein] dehydratase (n-C18:1) (3HAD181), EC 4.2.1.61
   (R)-3-hydroxy-cis-vacc-11-enoyl-[acyl-carrier protein] => H2O + Trans-3-cis-11-vacceoyl-[acyl-carrier protein]  (cytosol)

40. Enoyl-[acyl-carrier-protein] reductase (NADH) (n-C18:1) (EAR181x), EC 1.3.1.9
   H+ + NADH + Trans-3-cis-11-vacceoyl-[acyl-carrier protein] => NAD+ + Cis-octadec-11-enoyl-[acyl-carrier protein] (n-C18:1)  (cytosol)
   Genes: WP_034811064.1

41. Acyl-[acyl-carrier-protein] synthetase  (n-C18:0) (AACPS6), EC 6.2.1.20
   Acyl carrier protein + ATP + Octadecanoate (n-C18:0) => AMP + Octadecanoyl-ACP (n-C18:0ACP) + Diphosphate  (cytosol)

42. Acyl-[acyl-carrier-protein] synthetase  (n-C12:0) (AACPS7), EC 6.2.1.
   Acyl carrier protein + ATP + Dodecanoate (n-C12:0) => AMP + Dodecanoyl-ACP (n-C12:0ACP) + Diphosphate  (cytosol)

43. Trans-2-decenoyl-ACP isomerase (T2DECAI)
   Trans-Dec-2-enoyl-[acyl-carrier protein] <=> Cis-dec-3-enoyl-[acyl-carrier protein] (n-C10:1)  (cytosol)

44. 3-oxoacyl-[acyl-carrier-protein] synthase (n-C12:1) (3OAS121), EC 2.3.1.41
   Cis-dec-3-enoyl-[acyl-carrier protein] (n-C10:1) + H+ + Malonyl-[acyl-carrier protein] => 3-oxo-cis-dodec-5-enoyl-[acyl-carrier protein] + Acyl carrier protein + CO2  (cytosol)
   Genes: WP_034811070.1 or WP_050330146.1

45. 3-oxoacyl-[acyl-carrier-protein] reductase (n-C12:1) (3OAR121), EC 1.1.1.100
   3-oxo-cis-dodec-5-enoyl-[acyl-carrier protein] + H+ + NADPH => (R)-3-hydroxy-cis-dodec-5-enoyl-[acyl-carrier protein] + NADP+  (cytosol)
   Genes: WP_034811028.1 or WP_081741618.1

46. 3-hydroxyacyl-[acyl-carrier-protein] dehydratase (n-C12:1) (3HAD121), EC 4.2.1.61
   (R)-3-hydroxy-cis-dodec-5-enoyl-[acyl-carrier protein] => H2O + Trans-3-cis-5-dodecenoyl-[acyl-carrier protein]  (cytosol)

47. Enoyl-[acyl-carrier-protein] reductase (NADH) (n-C12:1) (EAR121x), EC 1.3.1.9
   H+ + NADH + Trans-3-cis-5-dodecenoyl-[acyl-carrier protein] => Cis-dodec-5-enoyl-[acyl-carrier protein] (n-C12:1) + NAD+  (cytosol)
   Genes: WP_034811064.1

48. 3-oxoacyl-[acyl-carrier-protein] synthase (n-C14:1) (3OAS141), EC 2.3.1.41
   Cis-dodec-5-enoyl-[acyl-carrier protein] (n-C12:1) + H+ + Malonyl-[acyl-carrier protein] => 3-oxo-cis-myristol-7-eoyl-[acyl-carrier protein] + Acyl carrier protein + CO2  (cytosol)
   Genes: WP_034811070.1 or WP_050330146.1

49. 3-oxoacyl-[acyl-carrier-protein] reductase (n-C14:1) (3OAR141), EC 1.1.1.100
   3-oxo-cis-myristol-7-eoyl-[acyl-carrier protein] + H+ + NADPH => (R)-3-hydroxy-cis-myristol-7-eoyl-[acyl-carrier protein] + NADP+  (cytosol)
   Genes: WP_034811028.1 or WP_081741618.1

50. 3-hydroxyacyl-[acyl-carrier-protein] dehydratase (n-C14:1) (3HAD141), EC 4.2.1.61
   (R)-3-hydroxy-cis-myristol-7-eoyl-[acyl-carrier protein] => H2O + Trans-3-cis-7-myristoleoyl-[acyl-carrier protein]  (cytosol)

51. Enoyl-[acyl-carrier-protein] reductase (NADH) (n-C14:1) (EAR141x), EC 1.3.1.9
   H+ + NADH + Trans-3-cis-7-myristoleoyl-[acyl-carrier protein] => NAD+ + Cis-tetradec-7-enoyl-[acyl-carrier protein] (n-C14:1)  (cytosol)
   Genes: WP_034811064.1

52. D-alanine-D-alanine ligase (reversible) (ALAALAr), EC 6.3.2.4
   2 D-Alanine + ATP <=> ADP + D-Alanyl-D-alanine + H+ + Phosphate  (cytosol)
   Genes: WP_081741691.1

53. UDP-N-acetylmuramoyl-L-alanyl-D-glutamyl-meso-2,6-diaminopimeloyl-D-alanyl-D-alanine synthetase (UGMDDS), EC 6.3.2.10
   D-Alanyl-D-alanine + ATP + UDP-N-acetylmuramoyl-L-alanyl-D-gamma-glutamyl-meso-2,6-diaminopimelate => ADP + H+ + Phosphate + UDP-N-acetylmuramoyl-L-alanyl-D-glutamyl-meso-2,6-diaminopimeloyl-D-alanyl-D-alanine  (cytosol)
   Genes: WP_034813639.1

54. Phospho-N-acetylmuramoyl-pentapeptide-transferase (meso-2,6-diaminopimelate) (PAPPT3), EC 2.7.8.13
   Undecaprenyl phosphate + UDP-N-acetylmuramoyl-L-alanyl-D-glutamyl-meso-2,6-diaminopimeloyl-D-alanyl-D-alanine => Undecaprenyl-diphospho-N-acetylmuramoyl-L-alanyl-D-glutamyl-meso-2,6-diaminopimeloyl-D-alanyl-D-alanine + UMP  (cytosol)
   Genes: WP_034813642.1

55. UDP-N-acetylglucosamine-N-acetylmuramyl-(pentapeptide)pyrophosphoryl-undecaprenol N-acetylglucosamine transferase (UAGPT3), EC 2.4.1.227
   UDP-N-acetyl-D-glucosamine + Undecaprenyl-diphospho-N-acetylmuramoyl-L-alanyl-D-glutamyl-meso-2,6-diaminopimeloyl-D-alanyl-D-alanine => H+ + Undecaprenyl-diphospho-N-acetylmuramoyl-(N-acetylglucosamine)-L-ala-D-glu-meso-2,6-diaminopimeloyl-D-ala-D-ala + UDP  (cytosol)
   Genes: WP_034813649.1

56. Ethanolamine ammonia-lyase (ETHAAL), EC 4.3.1.7
   Ethanolamine => Acetaldehyde + Ammonium  (cytosol)

57. Fatty-acid-CoA ligase (decanoate transport via vectoral Co-A coupling) (FACOAL100t2pp)
   ATP [cytosol] + CoA [cytosol] + Decanoate (n-C10:0) [periplasm] + H+ [periplasm] => AMP [cytosol] + Decanoyl-CoA (n-C10:0CoA) [cytosol] + H+ [cytosol] + Diphosphate [cytosol]
   Genes: WP_034812747.1 or WP_050329896.1

58. Fatty-acid-CoA ligase (dodecanoate transport via vectoral Co-A coupling) (FACOAL120t2pp)
   ATP [cytosol] + CoA [cytosol] + Dodecanoate (n-C12:0) [periplasm] + H+ [periplasm] => AMP [cytosol] + Dodecanoyl-CoA (n-C12:0CoA) [cytosol] + H+ [cytosol] + Diphosphate [cytosol]
   Genes: WP_034812747.1 or WP_050329896.1

59. Fatty-acid-CoA ligase (tetradecanoate transport via vectoral Co-A coupling) (FACOAL140t2pp)
   ATP [cytosol] + CoA [cytosol] + H+ [periplasm] + Tetradecanoate (n-C14:0) [periplasm] => AMP [cytosol] + H+ [cytosol] + Diphosphate [cytosol] + Tetradecanoyl-CoA (n-C14:0CoA) [cytosol]
   Genes: WP_034812747.1 or WP_050329896.1

60. Fatty-acid-CoA ligase (tetradecenoate transport via vectoral Co-A coupling) (FACOAL141t2pp)
   ATP [cytosol] + CoA [cytosol] + H+ [periplasm] + Tetradecenoate (n-C14:1) [periplasm] => AMP [cytosol] + H+ [cytosol] + Diphosphate [cytosol] + Tetradecenoyl-CoA (n-C14:1CoA) [cytosol]
   Genes: WP_034812747.1 or WP_050329896.1

61. Fatty-acid-CoA thioesterase (tetradecenoate) (FACOAE141)
   H2O + Tetradecenoyl-CoA (n-C14:1CoA) => CoA + H+ + Tetradecenoate (n-C14:1)  (cytosol)

62. Fatty-acid-CoA ligase (hexadecanoate transport via vectoral Co-A coupling) (FACOAL160t2pp)
   ATP [cytosol] + CoA [cytosol] + H+ [periplasm] + Hexadecanoate (n-C16:0) [periplasm] => AMP [cytosol] + H+ [cytosol] + Palmitoyl-CoA (n-C16:0CoA) [cytosol] + Diphosphate [cytosol]
   Genes: WP_034812747.1 or WP_050329896.1

63. Fatty-acid-CoA thioesterase (hexadecanoate) (FACOAE160), EC 3.1.2.22
   H2O + Palmitoyl-CoA (n-C16:0CoA) => CoA + H+ + Hexadecanoate (n-C16:0)  (cytosol)

64. Fatty-acid-CoA ligase (hexadecenoate transport via vectoral Co-A coupling) (FACOAL161t2pp)
   ATP [cytosol] + CoA [cytosol] + H+ [periplasm] + Hexadecenoate (n-C16:1) [periplasm] => AMP [cytosol] + H+ [cytosol] + Hexadecenoyl-CoA (n-C16:1CoA) [cytosol] + Diphosphate [cytosol]
   Genes: WP_034812747.1 or WP_050329896.1

65. Fatty-acid-CoA thioesterase (hexadecenoate) (FACOAE161)
   H2O + Hexadecenoyl-CoA (n-C16:1CoA) => CoA + H+ + Hexadecenoate (n-C16:1)  (cytosol)

66. Fatty-acid-CoA ligase (octadecanoate transport via vectoral Co-A coupling) (FACOAL180t2pp)
   ATP [cytosol] + CoA [cytosol] + H+ [periplasm] + Octadecanoate (n-C18:0) [periplasm] => AMP [cytosol] + H+ [cytosol] + Diphosphate [cytosol] + Stearoyl-CoA (n-C18:0CoA) [cytosol]
   Genes: WP_034812747.1 or WP_050329896.1

67. Fatty-acid-CoA ligase (octadecenoate transport via vectoral Co-A coupling) (FACOAL181t2pp)
   ATP [cytosol] + CoA [cytosol] + H+ [periplasm] + Octadecenoate (n-C18:1) [periplasm] => AMP [cytosol] + H+ [cytosol] + Octadecenoyl-CoA (n-C18:1CoA) [cytosol] + Diphosphate [cytosol]
   Genes: WP_034812747.1 or WP_050329896.1

68. Fatty-acid-CoA ligase (hexanoate transport via vectoral Co-A coupling) (FACOAL60t2pp)
   ATP [cytosol] + CoA [cytosol] + H+ [periplasm] + Hexanoate (n-C6:0) [periplasm] => AMP [cytosol] + H+ [cytosol] + Hexanoyl-CoA (n-C6:0CoA) [cytosol] + Diphosphate [cytosol]
   Genes: WP_034812747.1 or WP_050329896.1

69. Fatty-acid-CoA ligase (octanoate transport via vectoral Co-A coupling) (FACOAL80t2pp)
   ATP [cytosol] + CoA [cytosol] + H+ [periplasm] + Octanoate (n-C8:0) [periplasm] => AMP [cytosol] + H+ [cytosol] + Octanoyl-CoA (n-C8:0CoA) [cytosol] + Diphosphate [cytosol]
   Genes: WP_034812747.1 or WP_050329896.1

70. Glucosamine-1-phosphate N-acetyltransferase (G1PACT), EC 2.3.1.157
   Acetyl-CoA + D-Glucosamine 1-phosphate => N-Acetyl-D-glucosamine 1-phosphate + CoA + H+  (cytosol)
   Genes: WP_050330294.1

71. UDP-N-acetylglucosamine diphosphorylase (UAGDP), EC 2.7.7.23
   N-Acetyl-D-glucosamine 1-phosphate + H+ + UTP => Diphosphate + UDP-N-acetyl-D-glucosamine  (cytosol)
   Genes: WP_050330294.1

72. UDP-N-acetylglucosamine 1-carboxyvinyltransferase (UAGCVT), EC 2.5.1.7
   Phosphoenolpyruvate + UDP-N-acetyl-D-glucosamine => Phosphate + UDP-N-acetyl-3-O-(1-carboxyvinyl)-D-glucosamine  (cytosol)
   Genes: WP_034812913.1

73. UDP-N-acetylenolpyruvoylglucosamine reductase (UAPGR), EC 1.3.1.98
   H+ + NADPH + UDP-N-acetyl-3-O-(1-carboxyvinyl)-D-glucosamine => NADP+ + UDP-N-acetylmuramate  (cytosol)
   Genes: WP_034810657.1

74. UDP-N-acetylmuramoyl-L-alanine synthetase (UAMAS), EC 6.3.2.8
   L-Alanine + ATP + UDP-N-acetylmuramate => ADP + H+ + Phosphate + UDP-N-acetylmuramoyl-L-alanine  (cytosol)
   Genes: WP_034812508.1

75. UDP-N-acetylmuramoyl-L-alanyl-D-glutamate synthetase (UAMAGS), EC 6.3.2.9
   ATP + D-Glutamate + UDP-N-acetylmuramoyl-L-alanine => ADP + H+ + Phosphate + UDP-N-acetylmuramoyl-L-alanyl-D-glutamate  (cytosol)
   Genes: WP_034813646.1

76. UDP-N-acetylmuramoyl-L-alanyl-D-glutamyl-meso-2,6-diaminopimelate synthetase (UAAGDS), EC 6.3.2.13
   Meso-2,6-Diaminoheptanedioate + ATP + UDP-N-acetylmuramoyl-L-alanyl-D-glutamate => ADP + H+ + Phosphate + UDP-N-acetylmuramoyl-L-alanyl-D-gamma-glutamyl-meso-2,6-diaminopimelate  (cytosol)
   Genes: WP_034812470.1 or WP_034813735.1

77. UTP-glucose-1-phosphate uridylyltransferase (irreversible) (GALUi), EC 2.7.7.9
   D-Glucose 1-phosphate + H+ + UTP => Diphosphate + UDPglucose  (cytosol)
   Genes: WP_034813298.1

78. UDPglucose 6-dehydrogenase (UDPGD), EC 1.1.1.22
   H2O + 2 NAD+ + UDPglucose => 3 H+ + 2 NADH + UDP-D-glucuronate  (cytosol)
   Genes: WP_034810928.1

79. Glutamine-fructose-6-phosphate transaminase (GF6PTA), EC 2.6.1.16
   D-Fructose 6-phosphate + L-Glutamine => D-Glucosamine 6-phosphate + L-Glutamate  (cytosol)
   Genes: WP_034813730.1

80. Phosphoglucosamine mutase (PGAMT), EC 5.4.2.10
   D-Glucosamine 1-phosphate <=> D-Glucosamine 6-phosphate  (cytosol)
   Genes: WP_034813728.1

81. Glutamate racemase (GLUR), EC 5.1.1.3
   D-Glutamate <=> L-Glutamate  (cytosol)
   Genes: WP_034811363.1

82. Murein D,D-carboxypeptidase (murein5p3p) (periplasm) (MDDCP5ex), EC 3.4.16.4
   H2O + Two linked disacharide pentapeptide and tripeptide murein units (uncrosslinked, middle of chain) => D-Alanine + Two linked disacharide tetrapeptide and tripeptide murein units (uncrosslinked, middle of chain)  (extracellular space)
   Genes: WP_050330099.1

83. Murein polymerizing transglycosylase (MPTGex)
   2 Undecaprenyl-diphospho-N-acetylmuramoyl-(N-acetylglucosamine)-L-ala-D-glu-meso-2,6-diaminopimeloyl-D-ala-D-ala => 2 H+ + Two linked disacharide pentapeptide murein units (uncrosslinked, middle of chain) + 2 Undecaprenyl diphosphate  (extracellular space)
   Genes: WP_081741672.1

84. Murein crosslinking transpeptidase 1A:(A2pm->D-ala) (periplasm) (MCTP1Aex)
   Two linked disacharide pentapeptide murein units (uncrosslinked, middle of chain) => D-Alanine + Two disacharide linked murein units, pentapeptide crosslinked tetrapeptide (A2pm->D-ala) (middle of chain)  (extracellular space)
   Genes: WP_034812423.1 or WP_081741672.1

85. Murein D,D-carboxypeptidase (murein5px4p) (periplasm) (MDDCP1ex), EC 3.4.16.4
   H2O + Two disacharide linked murein units, pentapeptide crosslinked tetrapeptide (A2pm->D-ala) (middle of chain) => D-Alanine + Two disacharide linked murein units, tetrapeptide corsslinked tetrapeptide (A2pm->D-ala) (middle of chain)  (extracellular space)
   Genes: WP_050330099.1

86. Murein crosslinking transpeptidase 1B:(A2pm->A2pm) (periplasm) (MCTP1Bex)
   Two linked disacharide pentapeptide murein units (uncrosslinked, middle of chain) => D-Alanyl-D-alanine + Two disacharide linked murein units, pentapeptide corsslinked tripeptide (A2pm->A2pm) (middle of chain)  (extracellular space)
   Genes: WP_081741672.1

87. Murein D,D-carboxypeptidase (murein5p5p) (periplasm) (MDDCP3ex), EC 3.4.16.4
   H2O + Two linked disacharide pentapeptide murein units (uncrosslinked, middle of chain) => D-Alanine + Two linked disacharide pentapeptide and tetrapeptide murein units (uncrosslinked, middle of chain)  (extracellular space)
   Genes: WP_050330099.1

88. Murein D,D-carboxypeptidase (murein5p4p) (periplasm) (MDDCP4ex), EC 3.4.16.4
   H2O + Two linked disacharide pentapeptide and tetrapeptide murein units (uncrosslinked, middle of chain) => D-Alanine + Two linked disacharide tetrapeptide murein units (uncrosslinked, middle of chain)  (extracellular space)
   Genes: WP_050330099.1

89. Murein polymerizing transglycosylase 2 (three linked units) (MPTG2ex)
   Two linked disacharide pentapeptide murein units (uncrosslinked, middle of chain) + Undecaprenyl-diphospho-N-acetylmuramoyl-(N-acetylglucosamine)-L-ala-D-glu-meso-2,6-diaminopimeloyl-D-ala-D-ala => H+ + Three linked disacharide pentapeptide murein units (uncrosslinked, middle of chain) + Undecaprenyl diphosphate  (extracellular space)
   Genes: WP_081741672.1

90. Murein crosslinking transpeptidase 1A:(A2pm->D-ala) (periplasm) (MCTP2Aex)
   Three linked disacharide pentapeptide murein units (uncrosslinked, middle of chain) => 2 D-Alanine + Three disacharide linked murein units (pentapeptide crosslinked tetrapeptide (A2pm->D-ala) tetrapeptide corsslinked tetrapeptide (A2pm->D-ala)) (middle of chain)  (extracellular space)
   Genes: WP_034812423.1 or WP_081741672.1

91. Murein D,D-carboxypeptidase (murein5px4px4p) (periplasm) (MDDCP2ex), EC 3.4.16.4
   H2O + Three disacharide linked murein units (pentapeptide crosslinked tetrapeptide (A2pm->D-ala) tetrapeptide corsslinked tetrapeptide (A2pm->D-ala)) (middle of chain) => D-Alanine + Three disacharide linked murein units (tetrapeptide crosslinked tetrapeptide (A2pm->D-ala) & tetrapeptide corsslinked tetrapeptide (A2pm->D-ala)) (middle of chain)  (extracellular space)
   Genes: WP_050330099.1

92. Undecaprenyl-diphosphatase (periplasm) (UDCPDPex)
   H2O + Undecaprenyl diphosphate => H+ + Phosphate + Undecaprenyl phosphate  (extracellular space)
   Genes: WP_034811742.1

93. Undecaprenyl-diphosphatase (UDCPDP)
   H2O + Undecaprenyl diphosphate => H+ + Phosphate + Undecaprenyl phosphate  (cytosol)
   Genes: WP_034811742.1